L-lysine biosynthesis III in Lachnobacterium bovis C6A12
Subsystem of Lachnobacterium_bovis_C6A12_[LacbovC6A12_FD]-draft (thh32/MiMiC2), a genome-scale metabolic model of Lachnobacterium bovis C6A12. It holds 7 reactions and 5 genes.

1. meso-2,6-diaminoheptanedioate carboxy-lyase (L-lysine-forming) (rxn00313_c0), EC 4.1.1.20
   H+ + meso-2,6-Diaminopimelate => CO2 + L-Lysine  (cytosol)
   Genes: scaffold00005_173330_174514

2. ATP:L-aspartate 4-phosphotransferase (rxn00337_c0), EC 2.7.2.4
   ATP + L-Aspartate <=> ADP + 4-Phospho-L-aspartate  (cytosol)

3. L-Aspartate-4-semialdehyde:NADP+ oxidoreductase (phosphorylating) (rxn01643_c0), EC 1.2.1.11
   Phosphate + NADP + L-Aspartate4-semialdehyde <=> H+ + NADPH + 4-Phospho-L-aspartate  (cytosol)
   Genes: scaffold00002_252605_251553

4. L-Aspartate-4-semialdehyde hydro-lyase (adding pyruvate and cyclizing) (rxn01644_c0), EC 4.3.3.7, 4.2.1.52
   Pyruvate + L-Aspartate4-semialdehyde => H2O + H+ + (2S,4S)-4-Hydroxy-2,3,4,5-tetrahydrodipicolinate  (cytosol)
   Genes: scaffold00005_28726_29592 or scaffold00006_84433_85284

5. 2,3,4,5-Tetrahydrodipicolinate:NAD+ oxidoreductase (rxn02928_c0), EC 1.17.1.8, 1.3.1.26
   H+ + NADH + (2S,4S)-4-Hydroxy-2,3,4,5-tetrahydrodipicolinate => H2O + NAD + tetrahydrodipicolinate  (cytosol)

6. 2,3,4,5-Tetrahydrodipicolinate:NADP+ oxidoreductase (rxn02929_c0), EC 1.17.1.8, 1.3.1.26
   H+ + NADPH + (2S,4S)-4-Hydroxy-2,3,4,5-tetrahydrodipicolinate => H2O + NADP + tetrahydrodipicolinate  (cytosol)

7. meso-2,6-diaminoheptanedioate:NADP+ oxidoreductase (deaminating) (rxn01991_c0), EC 1.4.1.16
   H2O + NADP + meso-2,6-Diaminopimelate <=> H+ + NH3 + NADPH + L-2-Amino-6-oxopimelate  (cytosol)
   Genes: scaffold00002_290296_289400